One subsystem of SGB_021 (petemeng/metagenomics-best-practices), a genome-scale metabolic model of an organism or community that the file does not name: 19 reactions and 3 genes.

- NAD + PLCT <-> H+ + NADH + Phenylpyruvate in the cytosol. Phenyllactate:NAD+ oxidoreductase (EC 1.1.1.110), encoded by SGB_021__k141_56605_15.
- 2-Oxoglutarate + L-Phenylalanine <-> L-Glutamate + Phenylpyruvate in the cytosol. L-Phenylalanine:2-oxoglutarate aminotransferase (EC 2.6.1.1, 2.6.1.57, 2.6.1.27), encoded by SGB_021__k141_15625_7 or SGB_021__k141_32113_2.
- 2-Oxoglutarate + L-Aspartate <-> L-Glutamate + Oxaloacetate in the cytosol. L-Aspartate:2-oxoglutarate aminotransferase (EC 2.6.1.1, 2.6.1.57, 2.6.1.27), encoded by SGB_021__k141_15625_7 or SGB_021__k141_32113_2.
- 2-Oxoglutarate + L-Tryptophan <-> L-Glutamate + Indolepyruvate in the cytosol. L-Tryptophan:2-oxoglutarate aminotransferase (EC 2.6.1.1, 2.6.1.57, 2.6.1.27), encoded by SGB_021__k141_15625_7 or SGB_021__k141_32113_2.
- 2-Oxoglutarate + L-Tyrosine <-> L-Glutamate + p-hydroxyphenylpyruvate in the cytosol. L-Tyrosine:2-oxoglutarate aminotransferase (EC 2.6.1.1, 2.6.1.57, 2.6.1.27), encoded by SGB_021__k141_15625_7 or SGB_021__k141_32113_2.
- 2-Oxoglutarate + L-Cysteine <-> L-Glutamate + Mercaptopyruvate in the cytosol. L-Cysteine:2-oxoglutarate aminotransferase (EC 2.6.1.1, 2.6.1.57, 2.6.1.27), encoded by SGB_021__k141_15625_7 or SGB_021__k141_32113_2.
- 2-Oxoglutarate + L-Cysteate <-> L-Glutamate + 3-Sulfopyruvate in the cytosol. L-Cysteate:2-oxoglutarate aminotransferase (EC 2.6.1.1, 2.6.1.57, 2.6.1.27), encoded by SGB_021__k141_15625_7 or SGB_021__k141_32113_2.
- 2-Oxoglutarate + 3-Sulfinoalanine <-> L-Glutamate + 3-Sulfinopyruvate in the cytosol. 3-Sulfino-L-alanine:2-oxoglutarate aminotransferase (EC 2.6.1.1, 2.6.1.57, 2.6.1.27), encoded by SGB_021__k141_15625_7 or SGB_021__k141_32113_2.
- 2-Oxoglutarate + 5-Hydroxy-L-tryptophan <-> L-Glutamate + 5-Hydroxyindolepyruvate in the cytosol. 5-Hydroxy-L-tryptophan:2-oxoglutarate aminotransferase (EC 2.6.1.1, 2.6.1.57, 2.6.1.27), encoded by SGB_021__k141_15625_7 or SGB_021__k141_32113_2.
- L-Glutamate + 4-methylthio 2-oxobutyrate <-> 2-Oxoglutarate + L-Methionine in the cytosol. 2-keto-4-methylthiobutyrate transamination (EC 2.6.1.1, 2.6.1.57, 2.6.1.27), encoded by SGB_021__k141_15625_7 or SGB_021__k141_32113_2.
- 2-Oxoglutarate + (2S,4R)-2-amino-4-hydroxypentanedioate <-> L-Glutamate + (2R)-2-hydroxy-4-oxopentanedioate in the cytosol. L-erythro-4-Hydroxyglutamate:2-oxoglutarate aminotransferase (EC 2.6.1.1, 2.6.1.57, 2.6.1.27), encoded by SGB_021__k141_15625_7 or SGB_021__k141_32113_2.
- L-Tyrosine + 4-methylthio 2-oxobutyrate <-> L-Methionine + p-hydroxyphenylpyruvate in the cytosol. methionine aminotransferase (EC 2.6.1.1, 2.6.1.57, 2.6.1.5, 2.6.1.27), encoded by SGB_021__k141_15625_7 or SGB_021__k141_32113_2.
- NAD + HPL <-> H+ + NADH + p-hydroxyphenylpyruvate in the cytosol. 4-hydroxyphenyllactate:NAD+ oxidoreductase (EC 1.1.1.110), encoded by SGB_021__k141_56605_15.
- NAD + (R)-3-(4-Hydroxyphenyl)lactate <-> H+ + NADH + p-hydroxyphenylpyruvate in the cytosol. (R)-3-(4-hydroxyphenyl)lactate:NAD+ 2-oxidoreductase (EC 1.1.1.110), encoded by SGB_021__k141_56605_15.
- NADP + HPL <-> H+ + NADPH + p-hydroxyphenylpyruvate in the cytosol. 4-Hydroxyphenyllactate:NADP+ oxidoreductase (EC 1.1.1.110), encoded by SGB_021__k141_56605_15.
- NADP + (R)-3-(4-Hydroxyphenyl)lactate <-> H+ + NADPH + p-hydroxyphenylpyruvate in the cytosol. (R)-3-(4-hydroxyphenyl)lactate:NADP+ 2-oxidoreductase (EC 1.1.1.110), encoded by SGB_021__k141_56605_15.
- NAD + Indolelactate <-> H+ + NADH + Indolepyruvate in the cytosol. Indolelactate:NAD+ oxidoreductase (EC 1.1.1.110), encoded by SGB_021__k141_56605_15.
- Oxaloacetate + Pretyrosine <-> L-Aspartate + Prephenate in the cytosol. L-arogenate:2-oxoglutarate aminotransferase (EC 2.6.1.1, 2.6.1.57, 2.6.1.27), encoded by SGB_021__k141_15625_7 or SGB_021__k141_32113_2.
- NADP + PLCT <-> H+ + NADPH + Phenylpyruvate in the cytosol. Phenyllactate:NADP+ oxidoreductase (EC 1.1.1.110), encoded by SGB_021__k141_56605_15.

Genes: SGB_021__k141_15625_7, SGB_021__k141_32113_2, SGB_021__k141_56605_15

Subsystem: L-tyrosine degradation V (Stickland reaction)